AGORA2 Eubacterium rectale ERR2221160: Pentose and glucuronate interconversions
Organism: Eubacterium rectale ERR2221160
3 reactions and 2 genes.

1. L-arabinose isomerase (ARAI), EC 5.3.1.4
   L-arabinose <=> L-Ribulose  (cytosol)
   Genes: ERR2221160.contigs.RAST.CDS.1703
   MetaNetX MNXR5440

2. L-ribulose-phosphate 4-epimerase (RBP4E), EC 5.1.3.4
   L-Ribulose 5-phosphate <=> D-xylulose 5-phosphate(2-)  (cytosol)
   Genes: ERR2221160.contigs.RAST.CDS.3014
   MetaNetX MNXR4588

3. xylose isomerase (XYLI1), EC 5.3.1.5
   aldehydo-D-xylose <=> D-xylulose  (cytosol)
   MetaNetX MNXR93714

Genes: ERR2221160.contigs.RAST.CDS.1703, ERR2221160.contigs.RAST.CDS.3014